One subsystem of ModelinRefCondition_sqdg160_c (bgoli/cbmpy-dev), a genome-scale metabolic model of an organism or community that the file does not name: 5 reactions.
The model file names no subsystems; reactions are grouped by the subsystem or pathway that their identifiers have in BiGG, VMH, KEGG or MetaCyc, so a group may be only a fragment of its pathway.

reaction | equation | compartment | EC | gene rule | PMID
2-dehydro-3-deoxy-phosphogluconate aldolase | 4-Hydroxy-2-oxoglutarate <=> Pyruvate + Glyoxylate | cytosol | 4.1.3.16, 4.1.3.42 | - | -
serine-glyoxilate aminotransferase | Glyoxylate + L-Serine <=> Glycine + Hydroxypyruvate | cytosol | 2.6.1.45 | - | -
glyoxylate dehydrogenase | O2 + H2O + Glyoxylate <=> H+ + Hydrogen peroxide + Oxalate | cytosol | 1.2.3.5 | - | -
Glycolate oxidase | O2 + Glycolate => Hydrogen peroxide + Glyoxylate | cytosol | 1.1.3.15 | - | -
Formate Dehydrogenase (ferrocytochrome c6) (periplasm) | 2 Ferricytochrome c6 [periplasm] + Formate [cytosol] => H+ [cytosol] + CO2 [cytosol] + 2 Ferrocytochrome c6 [periplasm] | several | - | - | -

Subsystem: Glyoxylate and dicarboxylate metabolism